Listeria_monocytogenes_Finland_1988 (opencobra/cobratoolbox): Aminosugar metabolism
Organism: Listeria monocytogenes
11 reactions and 19 genes.

1. UDP-N-Acetylglucosamine Diphosphorylase, EC 2.7.7.23
   N-Acetyl-D-glucosamine 1-phosphate + H+ + UTP → Diphosphate + UDP-N-acetyl-alpha-D-glucosamine(2-)  (cytosol)
   Genes: 393127.9.peg.209

2. UDP-N-acetylglucosamine 2-epimerase, EC 5.1.3.14
   UDP-N-acetyl-alpha-D-glucosamine(2-) ⇌ UDP-N-acetyl-D-mannosamine  (cytosol)
   Genes: 393127.9.peg.2505

3. beta-1,4-N-acetylmannosaminyltransferase
   UDP-N-acetyl-D-mannosamine + Undecaprenyl diphospho N-acetyl-glucosamine ⇌ N-Acetyl-beta-D-mannosaminyl-1,4-N-acetyl-D- glucosaminyldiphosphoundecaprenol + H+ + UDP  (cytosol)
   Genes: 393127.9.peg.2486

4. UDP-N-acetyl-D-glucosamine 2-epimerase (Hydrolysis), EC 3.2.1.183, 5.1.3.14, 5.1.3.7
   H2O + UDP-N-acetyl-alpha-D-glucosamine(2-) ⇌ N-acetyl-D-mannosamine + H+ + UDP  (cytosol)
   Genes: 393127.9.peg.2505

5. N-Acetyl-D-Mannosamine Kinase, EC 2.7.1.60
   N-acetyl-D-mannosamine + ATP → N-acetyl-D-mannosamine 6-phosphate(2-) + ADP + H+  (cytosol)
   Genes: 393127.9.peg.2767 or 393127.9.peg.2738

6. N-acetylmannosamine 6-phosphate epimerase, EC 5.1.3.9
   N-acetyl-D-mannosamine 6-phosphate(2-) ⇌ N-acetyl-D-glucosamine 6-phosphate(2-)  (cytosol)
   Genes: 393127.9.peg.2772

7. N-Acetylglucosamine-6-Phosphate Deacetylase, EC 3.5.1.25
   N-acetyl-D-glucosamine 6-phosphate(2-) + H2O → acetate + D-Glucosamine 6-phosphate  (cytosol)
   Genes: 393127.9.peg.966 or 393127.9.peg.2131

8. Glucosamine-6-Phosphate Deaminase, EC 3.5.99.6
   D-Glucosamine 6-phosphate + H2O → D-Fructose 6-phosphate + Ammonium  (cytosol)
   Genes: 393127.9.peg.2323 or 393127.9.peg.2691 or 393127.9.peg.967 or 393127.9.peg.887

9. Glutamine-Fructose-6-Phosphate Transaminase, EC 2.6.1.16
   D-Fructose 6-phosphate + L-glutamine → D-Glucosamine 6-phosphate + L-glutamate(1-)  (cytosol)
   Genes: 393127.9.peg.43 or 393127.9.peg.732 or 393127.9.peg.2019 or 393127.9.peg.2018

10. UDP-N-Acetylglucosamine 4-Epimerase, EC 5.1.3.2, 5.1.3.7
   UDP-N-acetyl-alpha-D-glucosamine(2-) ⇌ UDP-N-acetyl-D-galactosamine(2-)  (cytosol)
   Genes: 393127.9.peg.2440

11. UDP-N-acetylglucosamine 1-carboxyvinyltransferase (EC 2.5.1.7)
   Phosphoenolpyruvate + UDP-N-acetyl-alpha-D-glucosamine(2-) ⇌ phosphate + UDP-N-acetyl-3-O-(1-carboxyvinyl)-D-glucosamine  (cytosol)
   Genes: 393127.9.peg.2521 or 393127.9.peg.2493